AGORA2 Escherichia coli 99 1753: Miscellaneous
Organism: Escherichia coli 99 1753
16 reactions and 29 genes.

reaction | equation | compartment | EC | gene rule | PMID
ADP:alpha-D-aldose-1-phosphate adenylyltransferase | ADP + beta-L-Aldose 1-phosphate <-> ADP-aldose + phosphate | cytosol | - | WP_001688672.1 | -
Amide hydrolase | Amide + H2O <-> R total + Ammonium | cytosol | - | BB95_RS23105 or WP_001301638.1 | -
cyclic 2,3-diphosphoglycerate synthase | 2,3-bisphosphonato-D-glycerate(5-) + ATP + H+ <-> ADP + Cyclic 2,3-bisphospho-D-glycerate + phosphate | cytosol | - | WP_001219242.1 or BB95_RS07795 | -
D-Glyceraldehyde 3-phosphate phosphatase | L-arginine + Glyceraldehyde 3-phosphate <-> H+ + L-N2-(2-Carboxyethyl)arginine + phosphate | cytosol | - | WP_000357265.1 or BB95_RS05685 | -
Carboxylic Acid Dissociation | CO2 + H2O <-> H+ + Bicarbonate | cytosol | 4.2.1.1 | (BB95_RS22320 or BB95_RS21120 or WP_000658652.1) or WP_000651595.1 | -
Peptidylproline Cis-Trans-Isomerase | Peptidylproline-(Omega=0) <-> Peptidylproline-(Omega=180) | cytosol | 5.2.1.8 | WP_000861334.1 | -
Aminoacyl-tRNA Aminoacylhydrolase | N-Substituted-Aminoacyl-tRNA + H2O -> N-Substituted-Amino-Acid + tRNA | cytosol | 3.1.1.29 | BB95_RS02750 | -
S-Adenosyl-L-Methionine:2- (3-Carboxy-3-Aminopropyl)-L-Histidine Methyltransferase | Peptide-2-[3-Carboxy-3-(Methylammonio)Propyl]-L-Histidine + S-Adenosyl-L-homocysteine + H+ <-> Peptide-2-(3-Carboxy-3-Aminopropyl)-L-Histidine + S-Adenosyl-L-methionine | cytosol | 2.1.1.98 | WP_000068725.1 | -
alcohol:NAD+ oxidoreductase | 2-Hydroxymethylnaphthalene + NAD+ <-> 2-Naphthaldehyde + H+ + NADH | cytosol | - | BB95_RS14410 or BB95_RS03955 or BB95_RS21190 or BB95_RS15590 or BB95_RS00575 | -
alcohol:NAD+ oxidoreductase | 1-Hydroxymethylnaphthalene + NAD+ <-> 1-Naphthaldehyde + H+ + NADH | cytosol | - | BB95_RS21190 or BB95_RS03955 or BB95_RS14410 or BB95_RS15590 or BB95_RS00575 | -
Orthophosphoric-monoester phosphohydrolase (alkaline optimum) | H2O + Phosphate monoester <-> H+ + alcohol + phosphate | cytosol | - | WP_000985542.1 or WP_000114286.1 | -
NAD+:peptide-diphthamide N-(ADP-D-ribosyl)transferase | NAD+ + Peptide diphthamide <-> H+ + Nicotinamide + Peptide N-(ADP-D-ribosyl)diphthamide | cytosol | - | WP_000477811.1 or BB95_RS23025 | -
primary_alcohol:NAD+ oxidoreductase | Primary alcohol + NAD+ <-> Aldehyde + H+ + NADH | cytosol | - | BB95_RS00575 or BB95_RS14410 or BB95_RS03955 or BB95_RS21190 or BB95_RS15590 | -
[Acetyl-CoA carboxylase] phosphate phosphohydrolase | [Acetyl-CoA carboxylase] phosphate + H2O <-> [Acetyl-CoA carboxylase] + H+ + phosphate | cytosol | - | WP_000482901.1 or WP_000057871.1 | -
Peroxidase (Multiple Substrates) | Hydrogen peroxide + methanol -> formaldehyde + 2 H2O | cytosol | 1.11.1.21, 1.11.1.6, 1.11.1.7 | (BB95_RS21605 or BB95_RS23170 or WP_000488340.1 or BB95_RS13080) or (BB95_RS23170 or BB95_RS21605) | -
Secondary_alcohol:NAD+ oxidoreductase | Secondary alcohol + NAD+ <-> H+ + Ketone + NADH | cytosol | - | BB95_RS15590 or BB95_RS14410 or BB95_RS03955 or BB95_RS21190 or BB95_RS00575 | -